One subsystem of AGORA2 Staphylococcus aureus subsp aureus CIG1612, a genome-scale metabolic model of Staphylococcus aureus subsp aureus CIG1612, version 2.01: 10 reactions and 9 genes.

1. NAD Kinase, EC 2.7.1.23
   ATP + NAD+ → ADP + H+ + NADP+  (cytosol)
   Genes: DH51_RS11670

2. NAD kinase (dTTP), EC 2.7.1.23
   dTTP + NAD+ → dTDP + H+ + NADP+  (cytosol)
   Genes: DH51_RS11670

3. Purine-Nucleoside Phosphorylase, EC 2.4.2.-, 2.4.2.1
   phosphate + N-Ribosylnicotinamide ⇌ H+ + Nicotinamide + alpha-D-Ribose 1-phosphate  (cytosol)
   Genes: DH51_RS06810 or DH51_RS18135

4. nicotinamidase, EC 3.5.1.19
   H2O + Nicotinamide → Nicotinate + Ammonium  (cytosol)
   Genes: DH51_RS16990

5. NAPRTase, EC 2.4.2.11
   H+ + Nicotinate + 5-Phospho-alpha-D-ribose 1-diphosphate → Nicotinate D-ribonucleotide + Diphosphate  (cytosol)
   Genes: DH51_RS16960

6. Nicotinate-Nucleotide Adenylyltransferase, EC 2.7.7.1, 2.7.7.18
   ATP + H+ + Nicotinate D-ribonucleotide → Deamino-NAD+ + Diphosphate  (cytosol)
   Genes: 931448.3.2207_4.peg

7. NAD synthase (nh3), EC 6.3.1.5, 6.3.5.1
   ATP + Deamino-NAD+ + Ammonium → AMP + H+ + NAD+ + Diphosphate  (cytosol)
   Genes: 931448.3.2523.peg

8. Nicotinate-nucleotide dimethylbenzimidazole phosphoribosyltransferase, EC 2.4.2.21
   5,6-Dimethylbenzimidazole + Nicotinate D-ribonucleotide → N1-(5-Phospho-alpha-D-ribosyl)-5,6-dimethylbenzimidazole + H+ + Nicotinate  (cytosol)

9. nucleotide phosphatase, EC 2.4.2.1
   H+ + Nicotinate + alpha-D-Ribose 1-phosphate ⇌ Nicotinate D-ribonucleoside + phosphate  (cytosol)
   Genes: DH51_RS06810 or DH51_RS18135

10. Nicotinate D-Ribonucleotide Phosphohydrolase, EC 3.1.3.-, 3.1.3.5
   H2O + Nicotinate D-ribonucleotide → Nicotinate D-ribonucleoside + phosphate  (cytosol)
   Genes: DH51_RS18660 or DH51_RS06730

Subsystem: NAD metabolism